One subsystem of 2702.493 (emmamglass/bacterialvaginosis_interactions), a genome-scale metabolic model of Gardnerella vaginalis: 14 reactions and 9 genes.
The model file names no subsystems; reactions are grouped by the subsystem or pathway that their identifiers have in BiGG, VMH, KEGG or MetaCyc, so a group may be only a fragment of its pathway.
The model names genes by KEGG entries, such as lpil:LIP_0154. These are probably homologs, not this organism's own genes.

- 5-Formyltetrahydrofolate + ATP -> ADP + Phosphate + 5-10-Methenyltetrahydrofolate in the cytosol. 5-Formyltetrahydrofolate Cyclo-Ligase (EC 6.3.3.2), encoded by lpil:LIP_0154.
- 10-Formyltetrahydrofolate + H+ <-> 5-10-Methenyltetrahydrofolate + H2O in the cytosol. Methenyltetrahydrofolate Cyclohydrolase (EC 3.5.4.9), encoded by gvg:HMPREF0421_20985.
- NADPH + 5-10-Methenyltetrahydrofolate <-> 5-10-Methylenetetrahydrofolate + NADP in the cytosol. Methylenetetrahydrofolate Dehydrogenase (Nadp+) (EC 1.5.1.5), encoded by gvg:HMPREF0421_20985.
- NADH + H+ + 5-10-Methylenetetrahydrofolate <-> 5-Methyltetrahydrofolate + NAD in the cytosol. 5-Methyltetrahydrofolate:Nad+ Oxidoreductase (EC 1.5.1.20), encoded by gvh:HMPREF9231_0818.
- NADPH + H+ + 5-10-Methylenetetrahydrofolate <-> NADP + 5-Methyltetrahydrofolate in the cytosol. 5,10-methylenetetrahydrofolate reductase (FADH)-(NADP) (EC 1.5.1.20), encoded by gvh:HMPREF9231_0818.
- 2 H+ + Tetrahydrofolate + N-Formyl-GAR <-> GAR + H2O + 5-10-Methenyltetrahydrofolate in the cytosol. N2-Formyl-N1-(5-phospho-D-ribosyl)glycinamide formyltransferase (EC 2.1.2.2), encoded by gvg:HMPREF0421_20872.
- ATP + Formate + Tetrahydrofolate <-> ADP + Phosphate + 10-Formyltetrahydrofolate in the cytosol. Formate--Tetrahydrofolate Ligase (EC 6.3.4.3), encoded by gvg:HMPREF0421_20275.
- L-Methionyl-tRNA + 10-Formyltetrahydrofolate <-> N-Formylmethionyl-tRNA + H+ + Tetrahydrofolate in the cytosol. 10-Formyltetrahydrofolate:L-methionyl-tRNA N-formyltransferase (EC 2.1.2.9), encoded by gvg:HMPREF0421_20794 or exm:U719_10860 or tmr:Tmar_0918.
- Folate + 2 NADPH + 2 H+ <-> 2 NADP + Tetrahydrofolate in the cytosol. 5,6,7,8-Tetrahydrofolate:Nadp+ Oxidoreductase (EC 1.5.1.3), encoded by gvg:HMPREF0421_20548.
- NADP + Tetrahydrofolate <-> NADPH + H+ + Dihydrofolate in the cytosol. 5,6,7,8-tetrahydrofolate:NADP+ oxidoreductase (EC 1.5.1.3), encoded by gvg:HMPREF0421_20548.
- NAD + Dihydrofolate <-> NADH + H+ + Folate in the cytosol. Dihydrofolate:NAD+ oxidoreductase (EC 1.5.1.3), encoded by gvg:HMPREF0421_20548.
- 2 NAD + Tetrahydrofolate <-> 2 NADH + 2 H+ + Folate in the cytosol. 5,6,7,8-Tetrahydrofolate:NAD+ oxidoreductase (EC 1.5.1.3), encoded by gvg:HMPREF0421_20548.
- NADP + Dihydrofolate <-> NADPH + H+ + Folate in the cytosol. Dihydrofolate:NADP+ oxidoreductase (EC 1.5.1.3), encoded by gvg:HMPREF0421_20548.
- NADH + H+ + Dihydrofolate <-> NAD + Tetrahydrofolate in the cytosol. 5,6,7,8-Tetrahydrofolate:NAD+ oxidoreductase (EC 1.5.1.3), encoded by gvg:HMPREF0421_20548.

Genes: gvg:HMPREF0421_20985, gvg:HMPREF0421_20275, gvh:HMPREF9231_0818, gvg:HMPREF0421_20794, exm:U719_10860, tmr:Tmar_0918, gvg:HMPREF0421_20548, gvg:HMPREF0421_20872, lpil:LIP_0154

Subsystem: One carbon pool by folate